Pathway: Biosynthesis of various plant secondary metabolites - Saccharolobus islandicus M.14.25
KEGG pathway sia00999
Organism: Saccharolobus islandicus M.14.25 (Prokaryotes > Archaea > Thermoproteota > Saccharolobus)
Derived from the reference map by orthology, which does not show that the pathway is active here.
Class: Metabolism > Biosynthesis of other secondary metabolites

Reactions
L-Methionine => S-Adenosyl-L-methionine. Orthophosphate + Diphosphate + S-Adenosyl-L-methionine <=> ATP + L-Methionine + H2O (R00177, EC 2.5.1.6). Catalysed by S-adenosylmethionine synthetase: M1425_1935.
3-Dehydroshikimate => 3,5-Dehydroshikimate. 3-Dehydroshikimate + NADP+ <=> 3,5-Dehydroshikimate + NADPH + H+ (R12885, EC 1.1.1.25). Catalysed by shikimate dehydrogenase: M1425_1796.
